De Novo Triacylglycerol Biosynthesis TG(22:1(13Z)/14:0/22:1(13Z)) (SMP0023399, PW024274)

Organism: Homo sapiens
Category: Metabolic

Description:
A triglyceride (TG, triacylglycerol, TAG, or triacylglyceride) is an ester derived from glycerol and three fatty acids. Triglycerides are the main constituents of body fat in humans and other animals, as well as vegetable fat. They are also present in the blood to enable the bidirectional transference of adipose fat and blood glucose from the liver, and are a major component of human skin oils. (Wikipedia) De novo biosynthesis of triglycerides is also known as the phosphatidic acid pathway, and it is mainly associated with the liver and adipose tissue. All membrane-localized enzymes are coloured dark green in the image. First, dihydroxyacetone phosphate (or glycerone phosphate) from glycolysis is used by the cytosolic enzyme glycerol-3-phosphate dehydrogenase [NAD(+)] to synthesize sn-glycerol 3-phosphate. Second, the mitochondrial outer membrane enzyme glycerol-3-phosphate acyltransferase esterifies an acyl-group to the sn-1 position of sn-glycerol 3-phosphate to form 1-acyl-sn-glycerol 3-phosphate (lysophosphatidic acid or LPA). The next three steps are localized to the endoplasmic reticulum membrane. The enzyme 1-acyl-sn-glycerol-3-phosphate acyltransferase converts LPA into phosphatidic acid (1,2-diacyl-sn-glycerol 3-phosphate) by esterifying an acyl-group to the sn-2 position of the glycerol backbone. Next, magnesium-dependent phosphatidate phosphatase catalyzes the conversion of phosphatidic acid into diacylglycerol. Last, the enzyme diacylglycerol O-acyltransferase synthesizes triacylglycerol from diacylglycerol and a fatty acyl-CoA.

Steps:
1. NADH + Dihydroxyacetone phosphate + Hydrogen Ion => NAD + Glycerol 3-phosphate; catalysed by Glycerol-3-phosphate dehydrogenase [NAD(+)], cytoplasmic (GPD1)
2. Glycerol 3-phosphate + Erucoyl-CoA => Coenzyme A + LPA(22:1(13Z)/0:0); catalysed by Glycerol-3-phosphate acyltransferase 1, mitochondrial (GPAM)
3. LPA(22:1(13Z)/0:0) + Tetradecanoyl-CoA => Coenzyme A + PA(22:1(13Z)/14:0); catalysed by 1-acyl-sn-glycerol-3-phosphate acyltransferase alpha (AGPAT1)
4. PA(22:1(13Z)/14:0) + Water => Phosphate + DG(22:1(13Z)/14:0/0:0); catalysed by Phosphatidate phosphatase LPIN1 (LPIN1)
5. DG(22:1(13Z)/14:0/0:0) + Erucoyl-CoA => Coenzyme A + TG(22:1(13Z)/14:0/22:1(13Z)); catalysed by Diacylglycerol O-acyltransferase 1 (DGAT1)

Linked pathways:
Glycolysis via Dihydroxyacetone phosphate

Proteins:
Glycerol-3-phosphate acyltransferase 1, mitochondrial (GPAM, Q9HCL2); Glycerol-3-phosphate dehydrogenase [NAD(+)], cytoplasmic (GPD1, P21695); 1-acyl-sn-glycerol-3-phosphate acyltransferase alpha (AGPAT1, Q99943); Diacylglycerol O-acyltransferase 1 (DGAT1, O75907); Phosphatidate phosphatase LPIN1 (LPIN1, Q14693)

Metabolites:
Coenzyme A; DG(22:1(13Z)/14:0/0:0); Dihydroxyacetone phosphate; Erucoyl-CoA; Glycerol 3-phosphate; Hydrogen Ion; LPA(22:1(13Z)/0:0); NAD; NADH; PA(22:1(13Z)/14:0); Phosphate; TG(22:1(13Z)/14:0/22:1(13Z)); Tetradecanoyl-CoA; Water

References:
PMID 18238778, PMID 21873652, PMID 16214399, PMID 8944226, PMID 24549054, PMID 7772607, PMID 14702039, PMID 17974005